AGORA2 Salmonella enterica subsp enterica serovar Choleraesuis str A50: Fatty acid oxidation
Organism: Salmonella enterica subsp enterica serovar Choleraesuis str A50
10 reactions and 7 genes.

- Acetyl-CoA + Butanoyl-CoA ⇌ 3-Oxohexanoyl-CoA + CoA in the cytosol. acetyl-CoA C-acyltransferase (butanoyl-CoA) (r) (EC 2.3.1.16), encoded by (SCA50_RS25630 or SCA50_RS18360) or (SCA50_RS25630 or SCA50_RS21125 or SCA50_RS18360).
- Acetyl-CoA + Hexanoyl-CoA (n-C6:0CoA) ⇌ 3-Oxooctanoyl-CoA + CoA in the cytosol. acetyl-CoA C-acyltransferase (hexanoyl-CoA) (r) (EC 2.3.1.16), encoded by SCA50_RS25630 or SCA50_RS18360.
- Acetyl-CoA + Octanoyl-CoA (n-C8:0CoA) ⇌ 3-Oxodecanoyl-CoA + CoA in the cytosol. acetyl-CoA C-acyltransferase (octanoyl-CoA) (r) (EC 2.3.1.16), encoded by SCA50_RS25630 or SCA50_RS18360.
- Acetyl-CoA + Decanoyl-CoA (n-C10:0CoA) ⇌ 3-Oxododecanoyl-CoA + CoA in the cytosol. acetyl-CoA C-acyltransferase (decanoyl-CoA) (r) (EC 2.3.1.16), encoded by SCA50_RS25630 or SCA50_RS18360.
- Acetyl-CoA + Dodecanoyl-CoA (n-C12:0CoA) ⇌ 3-Oxotetradecanoyl-CoA + CoA in the cytosol. acetyl-CoA C-acyltransferase (dodecanoyl-CoA) (r) (EC 2.3.1.16), encoded by SCA50_RS25630 or SCA50_RS18360.
- Acetyl-CoA + Tetradecanoyl-CoA (n-C14:0CoA) ⇌ 3-oxopalmitoyl-CoA(4-) + CoA in the cytosol. acetyl-CoA C-acyltransferase (tetradecanoyl-CoA) (r) (EC 2.3.1.16), encoded by SCA50_RS25630 or SCA50_RS18360.
- acyl carrier protein + Acetyl-CoA ⇌ Acetyl-ACP + CoA in the cytosol. Acetyl Coenzyme A Acp Transacylase (EC 2.3.1.38), encoded by SCA50_RS12570 and SCA50_RS12550.
- gamma-butyrobetainyl-CoA + NAD+ ⇌ crotonobetainyl-CoA + H+ + NADH in the cytosol. Butyrobetainyl-CoA conversion to crotonobetainyl-CoA, no gene assigned.
- L-Carnitine + crotonobetainyl-CoA ⇌ L-Carnitinyl-CoA + crotonobetaine in the cytosol. crotonobetainyl-CoA: carnitine CoA transferase (EC 2.8.3.21), encoded by SCA50_RS07245.
- acyl carrier protein + Malonyl-CoA ⇌ CoA + Malonyl-[acyl-carrier protein] in the cytosol. Malonyl Coenzyme A-Acp Transacylase (EC 2.3.1.85), encoded by SCA50_RS12555.

Genes: SCA50_RS25630, SCA50_RS18360, SCA50_RS21125, SCA50_RS12570, SCA50_RS12550, SCA50_RS07245, SCA50_RS12555